Metabolic pathways - Burkholderia multivorans ATCC 17616 (Tohoku) (part 3 of 10)
KEGG pathway bmj01100
Organism: Burkholderia multivorans ATCC 17616 (Tohoku) (Prokaryotes > Bacteria > Betaproteobacteria > Burkholderia)
The steps and any description are KEGG's general ones. This genome's genes are matched to them by orthology.

Betaine degradation, bacteria, betaine => pyruvate (module M00975, complete in this genome):
(3) Sarcosine <=> Glycine. Sarcosine + H2O + Oxygen <=> Glycine + Formaldehyde + Hydrogen peroxide (R00610, EC 1.5.3.1). Catalysed by sarcosine oxidase, subunit alpha: soxA (BMULJ_05011); sarcosine oxidase, subunit beta: soxB (BMULJ_05013); sarcosine oxidase, subunit delta: soxD (BMULJ_05012); sarcosine oxidase, subunit gamma: soxG (BMULJ_05010). Alternatively: Sarcosine + Tetrahydrofolate + Oxygen <=> Glycine + 5,10-Methylenetetrahydrofolate + Hydrogen peroxide (R12967, EC 1.5.3.24). Catalysed by sarcosine oxidase, subunit alpha: soxA; sarcosine oxidase, subunit beta: soxB; sarcosine oxidase, subunit delta: soxD; sarcosine oxidase, subunit gamma: soxG. Alternatively: Sarcosine + 2 Oxidized ferredoxin + H2O <=> Glycine + Formaldehyde + 2 Reduced ferredoxin + 2 H+ (R13029, EC 1.5.7.3). Catalysed by N,N-dimethylglycine/sarcosine dehydrogenase: fadH; N,N-dimethylglycine/sarcosine dehydrogenase ferredoxin subunit: BMULJ_04967; N,N-dimethylglycine/sarcosine catabolism electron transfer flavoprotein subunit alpha: fixB; N,N-dimethylglycine/sarcosine catabolism electron transfer flavoprotein subunit beta: fixA.
(4) Glycine <=> L-Serine. 5,10-Methylenetetrahydrofolate + Glycine + H2O <=> Tetrahydrofolate + L-Serine (R00945, EC 2.1.2.1). Catalysed by glycine hydroxymethyltransferase: glyA (BMULJ_00657), glyA (BMULJ_04971).
(5) L-Serine <=> Pyruvate. L-Serine <=> Pyruvate + Ammonia (R00220, EC 4.3.1.17, 4.3.1.19). Catalysed by L-serine dehydratase: sdaA (BMULJ_03126), sdaA (BMULJ_05014); threonine dehydratase: ilvA (BMULJ_01921), ilvA (BMULJ_02699), ilvA (BMULJ_05385).

UDP-MurNAc biosynthesis, Fru-6P => UDP-MurNAc (module M00995, complete in this genome):
(1) D-Fructose 6-phosphate <=> D-Glucosamine 6-phosphate. L-Glutamine + D-Fructose 6-phosphate <=> L-Glutamate + D-Glucosamine 6-phosphate (R00768, EC 2.6.1.16). Catalysed by glutamine---fructose-6-phosphate transaminase (isomerizing): glmS (BMULJ_00256), glmS (BMULJ_00733), BMULJ_02776, glmS (BMULJ_03348), glmS (BMULJ_04024).
(2) D-Glucosamine 6-phosphate <=> alpha-D-Glucosamine 1-phosphate. alpha-D-Glucosamine 1-phosphate <=> D-Glucosamine 6-phosphate (R02060, EC 5.4.2.10). Catalysed by phosphoglucosamine mutase: glmM (BMULJ_01222).
(3) alpha-D-Glucosamine 1-phosphate <=> N-Acetyl-alpha-D-glucosamine 1-phosphate. Acetyl-CoA + alpha-D-Glucosamine 1-phosphate <=> CoA + N-Acetyl-alpha-D-glucosamine 1-phosphate (R05332, EC 2.3.1.157). Catalysed by bifunctional UDP-N-acetylglucosamine pyrophosphorylase / glucosamine-1-phosphate N-acetyltransferase: glmU (BMULJ_00257).
(4) N-Acetyl-alpha-D-glucosamine 1-phosphate <=> UDP-N-acetyl-alpha-D-glucosamine. UTP + N-Acetyl-alpha-D-glucosamine 1-phosphate <=> Diphosphate + UDP-N-acetyl-alpha-D-glucosamine (R00416, EC 2.7.7.23). Catalysed by bifunctional UDP-N-acetylglucosamine pyrophosphorylase / glucosamine-1-phosphate N-acetyltransferase: glmU.
(5) UDP-N-acetyl-alpha-D-glucosamine <=> UDP-N-acetyl-3-(1-carboxyvinyl)-D-glucosamine. Phosphoenolpyruvate + UDP-N-acetyl-alpha-D-glucosamine <=> UDP-N-acetyl-3-(1-carboxyvinyl)-D-glucosamine + Orthophosphate (R00660, EC 2.5.1.7). Catalysed by UDP-N-acetylglucosamine 1-carboxyvinyltransferase: murA (BMULJ_02928), murA (BMULJ_04277).
(6) UDP-N-acetyl-3-(1-carboxyvinyl)-D-glucosamine <=> UDP-N-acetylmuramate. UDP-N-acetylmuramate + NAD+ <=> UDP-N-acetyl-3-(1-carboxyvinyl)-D-glucosamine + NADH + H+ (R03191, EC 1.3.1.98). Catalysed by UDP-N-acetylmuramate dehydrogenase: murB (BMULJ_02518). Alternatively: UDP-N-acetylmuramate + NADP+ <=> UDP-N-acetyl-3-(1-carboxyvinyl)-D-glucosamine + NADPH + H+ (R03192, EC 1.3.1.98). Catalysed by UDP-N-acetylmuramate dehydrogenase: murB.

Tryptophan biosynthesis, chorismate => tryptophan (module M00023, complete in this genome):
(1) Chorismate <=> Anthranilate. Chorismate + Ammonia <=> Anthranilate + Pyruvate + H2O (R00985, EC 4.1.3.27). Catalysed by anthranilate synthase component I: trpE (BMULJ_00373); anthranilate synthase component II: trpG (BMULJ_00372). Alternatively: Chorismate + L-Glutamine <=> Anthranilate + Pyruvate + L-Glutamate (R00986, EC 4.1.3.27). Catalysed by anthranilate synthase component I: trpE; anthranilate synthase component II: trpG.
(2) Anthranilate <=> N-(5-Phospho-D-ribosyl)anthranilate. N-(5-Phospho-D-ribosyl)anthranilate + Diphosphate <=> Anthranilate + 5-Phospho-alpha-D-ribose 1-diphosphate (R01073, EC 2.4.2.18). Catalysed by anthranilate phosphoribosyltransferase: trpD (BMULJ_00371).
(3) N-(5-Phospho-D-ribosyl)anthranilate <=> 1-(2-Carboxyphenylamino)-1-deoxy-D-ribulose 5-phosphate (R03509, EC 5.3.1.24). Catalysed by phosphoribosylanthranilate isomerase: trpF (BMULJ_03888).
(4) 1-(2-Carboxyphenylamino)-1-deoxy-D-ribulose 5-phosphate <=> Indoleglycerol phosphate. 1-(2-Carboxyphenylamino)-1-deoxy-D-ribulose 5-phosphate <=> Indoleglycerol phosphate + CO2 + H2O (R03508, EC 4.1.1.48). Catalysed by indole-3-glycerol phosphate synthase: trpC (BMULJ_00370).
(5) Indoleglycerol phosphate <=> L-Tryptophan. L-Serine + Indoleglycerol phosphate <=> L-Tryptophan + D-Glyceraldehyde 3-phosphate + H2O (R02722, EC 4.2.1.20). Catalysed by tryptophan synthase alpha chain: trpA (BMULJ_03891); tryptophan synthase beta chain: trpB (BMULJ_03889).

Ornithine biosynthesis, glutamate => ornithine (module M00028, complete in this genome):
(1) L-Glutamate <=> N-Acetyl-L-glutamate. Acetyl-CoA + L-Glutamate <=> CoA + N-Acetyl-L-glutamate (R00259, EC 2.3.1.1). Catalysed by amino-acid N-acetyltransferase: BMULJ_05802, BMULJ_06264; glutamate N-acetyltransferase / amino-acid N-acetyltransferase: argJ (BMULJ_00412); amino-acid N-acetyltransferase: argA (BMULJ_02140).
(2) N-Acetyl-L-glutamate <=> N-Acetyl-L-glutamate 5-phosphate. ATP + N-Acetyl-L-glutamate <=> ADP + N-Acetyl-L-glutamate 5-phosphate (R02649, EC 2.7.2.8). Catalysed by acetylglutamate kinase: argB (BMULJ_00139).
(3) N-Acetyl-L-glutamate 5-phosphate <=> N-Acetyl-L-glutamate 5-semialdehyde. N-Acetyl-L-glutamate 5-semialdehyde + Orthophosphate + NADP+ <=> N-Acetyl-L-glutamate 5-phosphate + NADPH + H+ (R03443, EC 1.2.1.38). Catalysed by N-acetyl-gamma-glutamyl-phosphate reductase: argC (BMULJ_03046), argC (BMULJ_04990).
(4) N-Acetyl-L-glutamate 5-semialdehyde <=> N-Acetylornithine. N-Acetylornithine + 2-Oxoglutarate <=> N-Acetyl-L-glutamate 5-semialdehyde + L-Glutamate (R02283, EC 2.6.1.11). Catalysed by acetylornithine/N-succinyldiaminopimelate aminotransferase: argD.
(5) N-Acetylornithine <=> L-Ornithine. N-Acetylornithine + H2O <=> Acetate + L-Ornithine (R00669, EC 3.5.1.16). Catalysed by acetylornithine deacetylase: argE (BMULJ_01920), argE (BMULJ_06091). Alternatively: N-Acetylornithine + L-Glutamate <=> L-Ornithine + N-Acetyl-L-glutamate (R02282, EC 2.3.1.35). Catalysed by glutamate N-acetyltransferase / amino-acid N-acetyltransferase: argJ.

Pyrimidine degradation, uracil => beta-alanine, thymine => 3-aminoisobutanoate (module M00046, complete in this genome):
(1) Uracil <=> 5,6-Dihydrouracil. 5,6-Dihydrouracil + NAD+ <=> Uracil + NADH + H+ (R00977, EC 1.3.1.1). Catalysed by dihydropyrimidine dehydrogenase (NAD+) subunit PreT: gltD (BMULJ_06148); dihydropyrimidine dehydrogenase (NAD+) subunit PreA: pyrD (BMULJ_06147).
(2) 5,6-Dihydrouracil <=> 3-Ureidopropionate. 5,6-Dihydrouracil + H2O <=> 3-Ureidopropionate (R02269, EC 3.5.2.2). Catalysed by dihydropyrimidinase: dpyS (BMULJ_06145).
(3) 3-Ureidopropionate <=> beta-Alanine. 3-Ureidopropionate + H2O <=> beta-Alanine + CO2 + Ammonia (R00905, EC 3.5.1.6). Catalysed by beta-ureidopropionase / N-carbamoyl-L-amino-acid hydrolase: BMULJ_01181, allC (BMULJ_03284), BMULJ_04020, BMULJ_04538, BMULJ_06149.
(4) New starting compound: Thymine <=> (R)-5,6-Dihydrothymine. (R)-5,6-Dihydrothymine + NAD+ <=> Thymine + NADH + H+ (R11026, EC 1.3.1.1). Catalysed by dihydropyrimidine dehydrogenase (NAD+) subunit PreT: gltD; dihydropyrimidine dehydrogenase (NAD+) subunit PreA: pyrD.
(5) (R)-5,6-Dihydrothymine <=> (R)-3-Ureidoisobutyrate. (R)-5,6-Dihydrothymine + H2O <=> (R)-3-Ureidoisobutyrate (R03055, EC 3.5.2.2). Catalysed by dihydropyrimidinase: dpyS.
(6) (R)-3-Ureidoisobutyrate <=> (R)-3-Amino-2-methylpropanoate. (R)-3-Ureidoisobutyrate + H2O <=> (R)-3-Amino-2-methylpropanoate + CO2 + Ammonia (R04666, EC 3.5.1.6). Catalysed by beta-ureidopropionase / N-carbamoyl-L-amino-acid hydrolase: BMULJ_01181, allC, BMULJ_04020, BMULJ_04538, BMULJ_06149.

Glyoxylate cycle (module M00012, complete in this genome):
(1) Acetyl-CoA + Oxaloacetate <=> Citrate. Reaction R00351 (gltA, prpC), as in step 1 of module M00009.
(2) Citrate <=> cis-Aconitate. Reaction R01325 (acnA, acnB), as in step 2 of module M00009.
(3) cis-Aconitate <=> Isocitrate. Reaction R01900 (acnA, acnB), as in step 2 of module M00009.
(4) Isocitrate <=> Glyoxylate. Isocitrate <=> Succinate + Glyoxylate (R00479, EC 4.1.3.1). Catalysed by isocitrate/methylisocitrate lyase: aceA.
(5) Acetyl-CoA + Glyoxylate <=> (S)-Malate. (S)-Malate + CoA <=> Acetyl-CoA + H2O + Glyoxylate (R00472, EC 2.3.3.9). Catalysed by malate synthase: glcB (BMULJ_02022), glcB (BMULJ_05336).
(6) (S)-Malate <=> Oxaloacetate. Reaction R00342 (mdh), as in step 10 of module M00009.

Threonine biosynthesis, aspartate => homoserine => threonine (module M00018, complete in this genome):
(1) L-Aspartate <=> 4-Phospho-L-aspartate. Reaction R00480 (lysC), as in step 1 of module M00016.
(2) 4-Phospho-L-aspartate <=> L-Aspartate 4-semialdehyde. Reaction R02291 (asd), as in step 2 of module M00016.
(3) L-Aspartate 4-semialdehyde <=> L-Homoserine. L-Homoserine + NAD+ <=> L-Aspartate 4-semialdehyde + NADH + H+ (R01773, EC 1.1.1.3). Catalysed by homoserine dehydrogenase: thrA (BMULJ_01824). Alternatively: L-Homoserine + NADP+ <=> L-Aspartate 4-semialdehyde + NADPH + H+ (R01775, EC 1.1.1.3). Catalysed by homoserine dehydrogenase: thrA.
(4) L-Homoserine <=> O-Phospho-L-homoserine. ATP + L-Homoserine <=> ADP + O-Phospho-L-homoserine (R01771, EC 2.7.1.39). Catalysed by homoserine kinase type II: thrB (BMULJ_03637).
(5) O-Phospho-L-homoserine <=> L-Threonine. O-Phospho-L-homoserine + H2O <=> L-Threonine + Orthophosphate (R01466, EC 4.2.3.1). Catalysed by threonine synthase: thrC (BMULJ_01823).

Purine degradation, xanthine => urea (module M00546, complete in this genome):
(1) Xanthine <=> Urate. Xanthine + NAD+ + H2O <=> Urate + NADH + H+ (R02103, EC 1.17.1.4). Catalysed by xanthine dehydrogenase YagR molybdenum-binding subunit: coxL (BMULJ_00287); xanthine dehydrogenase YagS FAD-binding subunit: coxM (BMULJ_00286); xanthine dehydrogenase small subunit: xdhA (BMULJ_00686); xanthine dehydrogenase large subunit: xdhA (BMULJ_00687); xanthine dehydrogenase YagT iron-sulfur-binding subunit: BMULJ_00285, BMULJ_04305.
(2) Urate <=> 5-Hydroxyisourate. Urate + NADH + H+ + Oxygen <=> 5-Hydroxyisourate + NAD+ + H2O (R09514, EC 1.14.13.113). Catalysed by FAD-dependent urate hydroxylase: BMULJ_03413.
(3) 5-Hydroxyisourate <=> 5-Hydroxy-2-oxo-4-ureido-2,5-dihydro-1H-imidazole-5-carboxylate. 5-Hydroxyisourate + H2O <=> 5-Hydroxy-2-oxo-4-ureido-2,5-dihydro-1H-imidazole-5-carboxylate (R06601, EC 3.5.2.17). Catalysed by 5-hydroxyisourate hydrolase: BMULJ_01935.
(4) 5-Hydroxy-2-oxo-4-ureido-2,5-dihydro-1H-imidazole-5-carboxylate <=> (S)-Allantoin. 5-Hydroxy-2-oxo-4-ureido-2,5-dihydro-1H-imidazole-5-carboxylate <=> (S)-Allantoin + CO2 (R06604, EC 4.1.1.97). Catalysed by 2-oxo-4-hydroxy-4-carboxy-5-ureidoimidazoline decarboxylase: BMULJ_01939.
(5) (S)-Allantoin <=> Allantoate. (S)-Allantoin + H2O <=> Allantoate (R02425, EC 3.5.2.5). Catalysed by allantoinase: BMULJ_01940.
(6) Allantoate <=> Urea. Allantoate + H2O <=> (S)-Ureidoglycolate + Urea (R02422, EC 3.5.3.4). Catalysed by allantoicase: alc (BMULJ_00498), alc (BMULJ_01938).

Nicotinate degradation, nicotinate => fumarate (module M00622, complete in this genome):
(1) Nicotinate <=> 6-Hydroxynicotinate. Nicotinate + H2O + 2 Ferricytochrome <=> 6-Hydroxynicotinate + 2 Ferrocytochrome + 2 H+ (R09473, EC 1.17.2.1). Catalysed by nicotinate dehydrogenase subunit A: coxS (BMULJ_03964); nicotinate dehydrogenase subunit B: coxL (BMULJ_03958), cccA (BMULJ_03965).
(2) 6-Hydroxynicotinate <=> 2,5-Dihydroxypyridine. 6-Hydroxynicotinate + NADH + Oxygen + H+ <=> 2,5-Dihydroxypyridine + NAD+ + CO2 + H2O (R08764, EC 1.14.13.114). Catalysed by 6-hydroxynicotinate 3-monooxygenase: nahG (BMULJ_03963).
(3) 2,5-Dihydroxypyridine <=> N-Formylmaleamic acid. 2,5-Dihydroxypyridine + Oxygen <=> N-Formylmaleamic acid (R09125, EC 1.13.11.9). Catalysed by 2,5-dihydroxypyridine 5,6-dioxygenase: BMULJ_03960.
(4) N-Formylmaleamic acid <=> Maleamate. N-Formylmaleamic acid + H2O <=> Maleamate + Formate (R09126, EC 3.5.1.106). Catalysed by N-formylmaleamate deformylase: BMULJ_03961.
(5) Maleamate <=> Maleic acid. Maleic acid + Ammonia <=> Maleamate + H2O (R03540, EC 3.5.1.107). Catalysed by maleamate amidohydrolase: BMULJ_03959.
(6) Maleic acid <=> Fumarate (R01087, EC 5.2.1.1). Catalysed by maleate isomerase: maiA (BMULJ_03962).

Pyrimidine deoxyribonucleotide biosynthesis, UDP => dTTP (module M00938, complete in this genome):
(1) UDP <=> dUDP. Reaction R02018 (nrdA, nrdB), as in step 7 of module M00053.
(2) dUDP <=> dUTP. Reaction R02331 (ndk), as in step 8 of module M00053.
(3) dUTP <=> dUMP. dUTP + H2O <=> dUMP + Diphosphate (R02100, EC 3.6.1.23). Catalysed by dUTP diphosphatase: dut (BMULJ_02480).
(4) dUMP <=> dTMP. dUMP + 5,10-Methylenetetrahydrofolate <=> Dihydrofolate + dTMP (R02101, EC 2.1.1.45). Catalysed by thymidylate synthase: thyA (BMULJ_01021).
(5) dTMP <=> dTDP. ATP + dTMP <=> ADP + dTDP (R02094, EC 2.7.4.9). Catalysed by dTMP kinase: tmk (BMULJ_01862).
(6) dTDP <=> dTTP. ATP + dTDP <=> ADP + dTTP (R02093, EC 2.7.4.6). Catalysed by nucleoside-diphosphate kinase: ndk.

Adenine ribonucleotide degradation, AMP => Urate (module M00958, complete in this genome):
(1) AMP <=> IMP. Reaction R00181. No gene is listed for this step.
(2) IMP <=> Inosine. IMP + H2O <=> Inosine + Orthophosphate (R01126, EC 3.1.3.5). Catalysed by 5'/3'-nucleotidase: surE (BMULJ_01793), surE (BMULJ_03287).
(3) From the substrate of step 1: AMP <=> Adenosine. AMP + H2O <=> Adenosine + Orthophosphate (R00183, EC 3.1.3.5). Catalysed by 5'/3'-nucleotidase: surE.
(4) Adenosine <=> Inosine. Adenosine + H2O <=> Inosine + Ammonia (R01560, EC 3.5.4.4). Catalysed by purine-nucleoside/S-methyl-5'-thioadenosine phosphorylase / adenosine deaminase: yfiH (BMULJ_01760).
(5) Inosine <=> Hypoxanthine. Inosine + Orthophosphate <=> Hypoxanthine + alpha-D-Ribose 1-phosphate (R01863, EC 2.4.2.1). Catalysed by purine-nucleoside/S-methyl-5'-thioadenosine phosphorylase / adenosine deaminase: yfiH; purine/pyrimidine-nucleoside phosphorylase: BMULJ_04400.
(6) Hypoxanthine <=> Xanthine. Hypoxanthine + NAD+ + H2O <=> Xanthine + NADH + H+ (R01768, EC 1.17.1.4). Catalysed by xanthine dehydrogenase YagR molybdenum-binding subunit: coxL; xanthine dehydrogenase YagS FAD-binding subunit: coxM; xanthine dehydrogenase small subunit: xdhA; xanthine dehydrogenase large subunit: xdhA; xanthine dehydrogenase YagT iron-sulfur-binding subunit: BMULJ_00285, BMULJ_04305.
(7) Xanthine <=> Urate. Reaction R02103 (coxL, coxM, xdhA, BMULJ_00285, BMULJ_04305), as in step 1 of module M00546.

Guanine ribonucleotide biosynthesis, IMP => GDP,GTP (module M00050, complete in this genome):
(1) IMP <=> Xanthosine 5'-phosphate. IMP + NAD+ + H2O <=> Xanthosine 5'-phosphate + NADH + H+ (R01130, EC 1.1.1.205). Catalysed by IMP dehydrogenase: guaB (BMULJ_01962).
(2) Xanthosine 5'-phosphate <=> GMP. ATP + Xanthosine 5'-phosphate + Ammonia <=> AMP + Diphosphate + GMP (R01230, EC 6.3.5.2). Catalysed by GMP synthase (glutamine-hydrolysing): guaA (BMULJ_01960), guaA (BMULJ_03194). Alternatively: ATP + Xanthosine 5'-phosphate + L-Glutamine + H2O <=> AMP + Diphosphate + GMP + L-Glutamate (R01231, EC 6.3.5.2). Catalysed by GMP synthase (glutamine-hydrolysing): guaA.
(3) GMP <=> GDP. ATP + GMP <=> ADP + GDP (R00332, EC 2.7.4.8). Catalysed by guanylate kinase: gmk (BMULJ_00835).
(4) GDP <=> GTP. ATP + GDP <=> ADP + GTP (R00330, EC 2.7.4.6). Catalysed by nucleoside-diphosphate kinase: ndk.

Pyrimidine ribonucleotide biosynthesis, UMP => UDP/UTP,CDP/CTP (module M00052, complete in this genome):
(1) UMP <=> UDP. ATP + UMP <=> ADP + UDP (R00158, EC 2.7.4.22). Catalysed by uridylate kinase: pyrH (BMULJ_01988).
(2) UDP <=> UTP. ATP + UDP <=> ADP + UTP (R00156, EC 2.7.4.6). Catalysed by nucleoside-diphosphate kinase: ndk.
(3) UTP <=> CTP. ATP + UTP + Ammonia <=> ADP + Orthophosphate + CTP (R00571, EC 6.3.4.2). Catalysed by CTP synthase: pyrG (BMULJ_02093). Alternatively: ATP + UTP + L-Glutamine + H2O <=> ADP + Orthophosphate + CTP + L-Glutamate (R00573, EC 6.3.4.2). Catalysed by CTP synthase: pyrG.
(4) CTP <=> CDP. ATP + CDP <=> ADP + CTP (R00570, EC 2.7.4.6). Catalysed by nucleoside-diphosphate kinase: ndk.

ADP-LDmanHep biosynthesis, sedoheptulose-7P => ADP-LDmanHep (module M00064, complete in this genome):
(1) Sedoheptulose 7-phosphate <=> D-glycero-beta-D-manno-Heptose 7-phosphate (R05645, EC 5.3.1.28). Catalysed by D-sedoheptulose 7-phosphate isomerase: gmhA (BMULJ_03066).
(2) D-glycero-beta-D-manno-Heptose 7-phosphate <=> D-glycero-beta-D-manno-Heptose 1,7-bisphosphate. ATP + D-glycero-beta-D-manno-Heptose 7-phosphate <=> ADP + D-glycero-beta-D-manno-Heptose 1,7-bisphosphate (R05646, EC 2.7.1.167). Catalysed by D-glycero-beta-D-manno-heptose-7-phosphate kinase: rfaE (BMULJ_00987).
(3) D-glycero-beta-D-manno-Heptose 1,7-bisphosphate <=> D-glycero-beta-D-manno-Heptose 1-phosphate. D-glycero-beta-D-manno-Heptose 1,7-bisphosphate + H2O <=> D-glycero-beta-D-manno-Heptose 1-phosphate + Orthophosphate (R05647, EC 3.1.3.82). Catalysed by D-glycero-D-manno-heptose 1,7-bisphosphate phosphatase: gmhB (BMULJ_02665), gmhB (BMULJ_06057).
(4) D-glycero-beta-D-manno-Heptose 1-phosphate <=> ADP-D-glycero-beta-D-manno-heptose. ATP + D-glycero-beta-D-manno-Heptose 1-phosphate <=> Diphosphate + ADP-D-glycero-beta-D-manno-heptose (R05644, EC 2.7.7.70). Catalysed by D-glycero-beta-D-manno-heptose 1-phosphate adenylyltransferase: BMULJ_02857.
(5) ADP-D-glycero-beta-D-manno-heptose <=> ADP-L-glycero-beta-D-manno-heptose (R05176, EC 5.1.3.20). Catalysed by ADP-L-glycero-D-manno-heptose 6-epimerase: rfaD (BMULJ_00988).

Tyrosine degradation, tyrosine => homogentisate (module M00044, complete in this genome):
(1) L-Tyrosine <=> 3-(4-Hydroxyphenyl)pyruvate. L-Tyrosine + 2-Oxoglutarate <=> 3-(4-Hydroxyphenyl)pyruvate + L-Glutamate (R00734, EC 2.6.1.57, 2.6.1.9). Catalysed by histidinol-phosphate aminotransferase: hisC; aromatic-amino-acid transaminase: aspC (BMULJ_02192), tyrB (BMULJ_04238).
(2) 3-(4-Hydroxyphenyl)pyruvate <=> Homogentisate. 3-(4-Hydroxyphenyl)pyruvate + Oxygen <=> Homogentisate + CO2 (R02521, EC 1.13.11.27). Catalysed by 4-hydroxyphenylpyruvate dioxygenase: hppD (BMULJ_03040), hppD (BMULJ_04280).
(3) Homogentisate <=> 4-Maleylacetoacetate. Homogentisate + Oxygen <=> 4-Maleylacetoacetate (R02519, EC 1.13.11.5). Catalysed by homogentisate 1,2-dioxygenase: hmgA (BMULJ_00675).
(4) 4-Maleylacetoacetate <=> 4-Fumarylacetoacetate (R03181, EC 5.2.1.2). Catalysed by maleylacetoacetate isomerase: maiA (BMULJ_02764), maiA (BMULJ_04069).
(5) 4-Fumarylacetoacetate <=> Acetoacetate + Fumarate. Acetoacetate + Fumarate <=> 4-Fumarylacetoacetate + H2O (R01364, EC 3.7.1.2). Catalysed by fumarylacetoacetase: fah (BMULJ_00676); fumarylacetoacetate (FAA) hydrolase: BMULJ_02862.

Histidine degradation, histidine => N-formiminoglutamate => glutamate (module M00045, complete in this genome):
(1) L-Histidine <=> Urocanate. L-Histidine <=> Urocanate + Ammonia (R01168, EC 4.3.1.3). Catalysed by histidine ammonia-lyase: hutH (BMULJ_02158).
(2) Urocanate <=> 4-Imidazolone-5-propanoate. 4-Imidazolone-5-propanoate <=> Urocanate + H2O (R02914, EC 4.2.1.49). Catalysed by urocanate hydratase: hutU (BMULJ_02156).
(3) 4-Imidazolone-5-propanoate <=> N-Formimino-L-glutamate. 4-Imidazolone-5-propanoate + H2O <=> N-Formimino-L-glutamate (R02288, EC 3.5.2.7). Catalysed by imidazolonepropionase: hutI (BMULJ_02154).
(4) N-Formimino-L-glutamate <=> N-Formyl-L-glutamate. N-Formimino-L-glutamate + H2O <=> N-Formyl-L-glutamate + Ammonia (R02286, EC 3.5.3.13). Catalysed by formimidoylglutamate deiminase: hutF (BMULJ_02153).
(5) N-Formyl-L-glutamate <=> L-Glutamate. N-Formyl-L-glutamate + H2O <=> Formate + L-Glutamate (R00525, EC 3.5.1.68). Catalysed by N-formylglutamate deformylase: hutG (BMULJ_02152).

Pantothenate biosynthesis, valine/L-aspartate => pantothenate (module M00119, complete in this genome):
(1) L-Valine <=> 3-Methyl-2-oxobutanoic acid. Reaction R01214 (BMULJ_02593), as in step 5 of module M00019.
(2) 3-Methyl-2-oxobutanoic acid <=> 2-Dehydropantoate. 5,10-Methylenetetrahydrofolate + 3-Methyl-2-oxobutanoic acid + H2O <=> Tetrahydrofolate + 2-Dehydropantoate (R01226, EC 2.1.2.11). Catalysed by 3-methyl-2-oxobutanoate hydroxymethyltransferase: panB (BMULJ_00608).
(3) 2-Dehydropantoate <=> (R)-Pantoate. (R)-Pantoate + NADP+ <=> 2-Dehydropantoate + NADPH + H+ (R02472, EC 1.1.1.169). Catalysed by 2-dehydropantoate 2-reductase: apbA (BMULJ_01554), apbA (BMULJ_01900), apbA (BMULJ_02544), apbA (BMULJ_04737), apbA (BMULJ_05400), apbA (BMULJ_05446).
(4) New starting compound: L-Aspartate <=> beta-Alanine. L-Aspartate <=> beta-Alanine + CO2 (R00489, EC 4.1.1.11). Catalysed by aspartate 1-decarboxylase: panD (BMULJ_02407).
(5) (R)-Pantoate + beta-Alanine <=> Pantothenate. ATP + (R)-Pantoate + beta-Alanine <=> AMP + Diphosphate + Pantothenate (R02473, EC 6.3.2.1). Catalysed by pantoate--beta-alanine ligase: panC (BMULJ_02406).

Coenzyme A biosynthesis, pantothenate => CoA (module M00120, complete in this genome):
(1) Pantothenate <=> D-4'-Phosphopantothenate. ATP + Pantothenate <=> ADP + D-4'-Phosphopantothenate (R03018, EC 2.7.1.33). Catalysed by type III pantothenate kinase: baf (BMULJ_02855).
(2) D-4'-Phosphopantothenate <=> (R)-4'-Phosphopantothenoyl-L-cysteine. CTP + D-4'-Phosphopantothenate + L-Cysteine <=> CMP + Diphosphate + (R)-4'-Phosphopantothenoyl-L-cysteine (R04231, EC 6.3.2.5). Catalysed by phosphopantothenoylcysteine decarboxylase / phosphopantothenate---cysteine ligase: dfp (BMULJ_02479).
(3) (R)-4'-Phosphopantothenoyl-L-cysteine <=> Pantetheine 4'-phosphate. (R)-4'-Phosphopantothenoyl-L-cysteine <=> Pantetheine 4'-phosphate + CO2 (R03269, EC 4.1.1.36). Catalysed by phosphopantothenoylcysteine decarboxylase / phosphopantothenate---cysteine ligase: dfp.
(4) Pantetheine 4'-phosphate <=> Dephospho-CoA. ATP + Pantetheine 4'-phosphate <=> Diphosphate + Dephospho-CoA (R03035, EC 2.7.7.3). Catalysed by pantetheine-phosphate adenylyltransferase: coaD (BMULJ_02761).
(5) Dephospho-CoA <=> CoA. ATP + Dephospho-CoA <=> ADP + CoA (R00130, EC 2.7.1.24). Catalysed by dephospho-CoA kinase: coaE (BMULJ_00417).

Biotin biosynthesis, pimeloyl-ACP/CoA => biotin (module M00123, complete in this genome):
(1) Pimeloyl-[acyl-carrier protein] <=> 8-Amino-7-oxononanoate. Pimeloyl-[acyl-carrier protein] + L-Alanine <=> 8-Amino-7-oxononanoate + Acyl-carrier protein + CO2 (R10124, EC 2.3.1.47). Catalysed by 8-amino-7-oxononanoate synthase: bioF (BMULJ_00636), bioF (BMULJ_02881).
(2) New starting compound: Pimeloyl-CoA <=> 8-Amino-7-oxononanoate. Pimeloyl-CoA + L-Alanine <=> 8-Amino-7-oxononanoate + CoA + CO2 (R03210, EC 2.3.1.47). Catalysed by 8-amino-7-oxononanoate synthase: bioF.
(3) 8-Amino-7-oxononanoate <=> 7,8-Diaminononanoate. S-Adenosyl-L-methionine + 8-Amino-7-oxononanoate <=> S-Adenosyl-4-methylthio-2-oxobutanoate + 7,8-Diaminononanoate (R03231, EC 2.6.1.62). Catalysed by adenosylmethionine---8-amino-7-oxononanoate aminotransferase: bioA (BMULJ_02880).
(4) 7,8-Diaminononanoate <=> Dethiobiotin. ATP + 7,8-Diaminononanoate + CO2 <=> ADP + Orthophosphate + Dethiobiotin (R03182, EC 6.3.3.3). Catalysed by dethiobiotin synthetase: bioD (BMULJ_02882).
(5) Dethiobiotin <=> Biotin. Dethiobiotin + Sulfur donor + 2 S-Adenosyl-L-methionine + 2 e- + 2 H+ <=> Biotin + 2 L-Methionine + 2 5'-Deoxyadenosine (R01078, EC 2.8.1.6). Catalysed by biotin synthase: bioB (BMULJ_02883).

Homoprotocatechuate degradation, homoprotocatechuate => 2-oxohept-3-enedioate (module M00533, complete in this genome):
(1) 3,4-Dihydroxyphenylacetate <=> 2-Hydroxy-5-carboxymethylmuconate semialdehyde. 3,4-Dihydroxyphenylacetate + Oxygen <=> 2-Hydroxy-5-carboxymethylmuconate semialdehyde (R03303, EC 1.13.11.15). Catalysed by 3,4-dihydroxyphenylacetate 2,3-dioxygenase: hpaD (BMULJ_04135).
(2) 2-Hydroxy-5-carboxymethylmuconate semialdehyde <=> 5-Carboxymethyl-2-hydroxymuconate. 2-Hydroxy-5-carboxymethylmuconate semialdehyde + NAD+ + H2O <=> 5-Carboxymethyl-2-hydroxymuconate + NADH + H+ (R04418, EC 1.2.1.60). Catalysed by 5-carboxymethyl-2-hydroxymuconic-semialdehyde dehydrogenase: hpaE (BMULJ_04134).
(3) 5-Carboxymethyl-2-hydroxymuconate <=> 5-Carboxy-2-oxohept-3-enedioate (R04379, EC 5.3.3.10). Catalysed by 5-carboxymethyl-2-hydroxymuconate isomerase: hpaF (BMULJ_04136).
(4) 5-Carboxy-2-oxohept-3-enedioate <=> 2-Hydroxyhepta-2,4-dienedioate. 5-Carboxy-2-oxohept-3-enedioate <=> 2-Hydroxyhepta-2,4-dienedioate + CO2 (R04380, EC 4.1.1.68). Catalysed by 5-oxopent-3-ene-1,2,5-tricarboxylate decarboxylase / 2-hydroxyhepta-2,4-diene-1,7-dioate isomerase: hpaG (BMULJ_04132), BMULJ_04133.
(5) 2-Hydroxyhepta-2,4-dienedioate <=> 2-Oxohept-3-enedioate. 2-Oxohept-3-enedioate <=> 2-Hydroxyhepta-2,4-dienedioate (R04134, EC 5.3.3.-). Catalysed by 5-oxopent-3-ene-1,2,5-tricarboxylate decarboxylase / 2-hydroxyhepta-2,4-diene-1,7-dioate isomerase: hpaG, BMULJ_04133.

Galactonate degradation, De Ley-Doudoroff pathway, galactonate => glycerate-3P (module M00552, complete in this genome):
(1) D-Galactonate <=> 2-Dehydro-3-deoxy-D-galactonate. D-Galactonate <=> 2-Dehydro-3-deoxy-D-galactonate + H2O (R03033, EC 4.2.1.6). Catalysed by galactonate dehydratase: dgoA (BMULJ_02629).
(2) 2-Dehydro-3-deoxy-D-galactonate <=> 2-Dehydro-3-deoxy-6-phospho-D-galactonate. ATP + 2-Dehydro-3-deoxy-D-galactonate <=> ADP + 2-Dehydro-3-deoxy-6-phospho-D-galactonate (R03387, EC 2.7.1.58). Catalysed by 2-dehydro-3-deoxygalactonokinase: dgoK (BMULJ_00470).
(3) 2-Dehydro-3-deoxy-6-phospho-D-galactonate <=> D-Glyceraldehyde 3-phosphate. 2-Dehydro-3-deoxy-6-phospho-D-galactonate <=> Pyruvate + D-Glyceraldehyde 3-phosphate (R01064, EC 4.1.2.21). Catalysed by 2-dehydro-3-deoxyphosphogalactonate aldolase: eda (BMULJ_00471).
(4) D-Glyceraldehyde 3-phosphate <=> 3-Phospho-D-glyceroyl phosphate. Reaction R01061 (gapD), as in step 6 of module M00001.
(5) 3-Phospho-D-glyceroyl phosphate <=> 3-Phospho-D-glycerate. Reaction R01512 (pgk), as in step 7 of module M00001.

Arginine succinyltransferase pathway, arginine => glutamate (module M00879, complete in this genome):
(1) L-Arginine <=> N2-Succinyl-L-arginine. Succinyl-CoA + L-Arginine <=> CoA + N2-Succinyl-L-arginine (R00832, EC 2.3.1.109). Catalysed by arginine N-succinyltransferase: astA (BMULJ_01121), astA (BMULJ_01122).
(2) N2-Succinyl-L-arginine <=> N2-Succinyl-L-ornithine. N2-Succinyl-L-arginine + 2 H2O <=> N2-Succinyl-L-ornithine + CO2 + 2 Ammonia (R04189, EC 3.5.3.23). Catalysed by succinylarginine dihydrolase: astB (BMULJ_01124).
(3) N2-Succinyl-L-ornithine <=> N-Succinyl-L-glutamate 5-semialdehyde. N2-Succinyl-L-ornithine + 2-Oxoglutarate <=> N-Succinyl-L-glutamate 5-semialdehyde + L-Glutamate (R04217, EC 2.6.1.81). Catalysed by succinylornithine aminotransferase: argD (BMULJ_01120).
(4) N-Succinyl-L-glutamate 5-semialdehyde <=> N-Succinyl-L-glutamate. N-Succinyl-L-glutamate 5-semialdehyde + NAD+ + H2O <=> N-Succinyl-L-glutamate + NADH + H+ (R05049, EC 1.2.1.71). Catalysed by succinylglutamic semialdehyde dehydrogenase: astD (BMULJ_01123).
(5) N-Succinyl-L-glutamate <=> L-Glutamate. N-Succinyl-L-glutamate + H2O <=> L-Glutamate + Succinate (R00411, EC 3.5.1.96). Catalysed by succinylglutamate desuccinylase: astE (BMULJ_01125).

Molybdenum cofactor biosynthesis, GTP => molybdenum cofactor (module M00880, complete in this genome):
(1) GTP <=> (8S)-3',8-Cyclo-7,8-dihydroguanosine 5'-triphosphate. GTP + S-Adenosyl-L-methionine + Reduced acceptor <=> (8S)-3',8-Cyclo-7,8-dihydroguanosine 5'-triphosphate + 5'-Deoxyadenosine + L-Methionine + Acceptor (R09394, EC 4.1.99.22). Catalysed by GTP 3',8-cyclase: moaA (BMULJ_01047), moaA (BMULJ_06101).
(2) (8S)-3',8-Cyclo-7,8-dihydroguanosine 5'-triphosphate <=> Precursor Z. (8S)-3',8-Cyclo-7,8-dihydroguanosine 5'-triphosphate + H2O <=> Precursor Z + Diphosphate (R11372, EC 4.6.1.17). Catalysed by cyclic pyranopterin monophosphate synthase: moaC (BMULJ_02600).
(3) Precursor Z <=> Molybdopterin. Precursor Z + 2 Thiocarboxy-[sulfur-carrier protein] <=> Molybdopterin + 2 Sulfur-carrier protein (R09395, EC 2.8.1.12). Catalysed by molybdopterin synthase catalytic subunit: moaE (BMULJ_01820), moaE (BMULJ_06102).
(4) Molybdopterin <=> Adenylated molybdopterin. ATP + Molybdopterin <=> Diphosphate + Adenylated molybdopterin (R09726, EC 2.7.7.75). Catalysed by molybdopterin adenylyltransferase: mog (BMULJ_01015).
(5) Adenylated molybdopterin <=> Molybdoenzyme molybdenum cofactor. Adenylated molybdopterin + Molybdate <=> Molybdoenzyme molybdenum cofactor + AMP + H2O (R09735, EC 2.10.1.1). Catalysed by molybdopterin molybdotransferase: moeA (BMULJ_01045), moeA (BMULJ_01822), moeA (BMULJ_06100).

Adenine ribonucleotide biosynthesis, IMP => ADP,ATP (module M00049, complete in this genome):
(1) IMP <=> N6-(1,2-Dicarboxyethyl)-AMP. GTP + IMP + L-Aspartate <=> GDP + Orthophosphate + N6-(1,2-Dicarboxyethyl)-AMP (R01135, EC 6.3.4.4). Catalysed by adenylosuccinate synthase: purA (BMULJ_01769), purA (BMULJ_05365).
(2) N6-(1,2-Dicarboxyethyl)-AMP <=> AMP. N6-(1,2-Dicarboxyethyl)-AMP <=> Fumarate + AMP (R01083, EC 4.3.2.2). Catalysed by adenylosuccinate lyase: purB.
(3) AMP <=> ADP. ATP + AMP <=> 2 ADP (R00127, EC 2.7.4.3). Catalysed by adenylate kinase: adk (BMULJ_02512).
(4) ADP <=> ATP. ATP + NDP <=> ADP + Nucleoside triphosphate (R00331, EC 2.7.4.6). Catalysed by nucleoside-diphosphate kinase: ndk.

CMP-KDO biosynthesis, ribulose-5P => CMP-KDO (module M00063, complete in this genome):
(1) D-Ribulose 5-phosphate <=> D-Arabinose 5-phosphate. D-Arabinose 5-phosphate <=> D-Ribulose 5-phosphate (R01530, EC 5.3.1.13). Catalysed by arabinose-5-phosphate isomerase: kdsD (BMULJ_02730).
(2) D-Arabinose 5-phosphate <=> 3-Deoxy-D-manno-octulosonate 8-phosphate. 3-Deoxy-D-manno-octulosonate 8-phosphate + Orthophosphate <=> Phosphoenolpyruvate + D-Arabinose 5-phosphate + H2O (R03254, EC 2.5.1.55). Catalysed by 2-dehydro-3-deoxyphosphooctonate aldolase (KDO 8-P synthase): kdsA (BMULJ_02092).
(3) 3-Deoxy-D-manno-octulosonate 8-phosphate <=> 3-Deoxy-D-manno-octulosonate. 3-Deoxy-D-manno-octulosonate 8-phosphate + H2O <=> 3-Deoxy-D-manno-octulosonate + Orthophosphate (R03350, EC 3.1.3.45). Catalysed by 3-deoxy-D-manno-octulosonate 8-phosphate phosphatase (KDO 8-P phosphatase): kdsC (BMULJ_02731).
(4) 3-Deoxy-D-manno-octulosonate <=> CMP-3-deoxy-D-manno-octulosonate. CTP + 3-Deoxy-D-manno-octulosonate <=> Diphosphate + CMP-3-deoxy-D-manno-octulosonate (R03351, EC 2.7.7.38). Catalysed by 3-deoxy-manno-octulosonate cytidylyltransferase (CMP-KDO synthetase): kdsB (BMULJ_02511).

Entner-Doudoroff pathway, glucose-6P => glyceraldehyde-3P + pyruvate (module M00008, complete in this genome):
(1) beta-D-Glucose 6-phosphate <=> D-Glucono-1,5-lactone 6-phosphate. Reaction R02736 (zwf), as in step 1 of module M00004.
(2) D-Glucono-1,5-lactone 6-phosphate <=> 6-Phospho-D-gluconate. Reaction R02035 (pgl, ybhE, BMULJ_02309), as in step 2 of module M00004.
(3) 6-Phospho-D-gluconate <=> 2-Dehydro-3-deoxy-6-phospho-D-gluconate. 6-Phospho-D-gluconate <=> 2-Dehydro-3-deoxy-6-phospho-D-gluconate + H2O (R02036, EC 4.2.1.12). Catalysed by phosphogluconate dehydratase: edd (BMULJ_00514).
(4) 2-Dehydro-3-deoxy-6-phospho-D-gluconate <=> D-Glyceraldehyde 3-phosphate + Pyruvate (R05605, EC 4.1.2.14). Catalysed by 2-dehydro-3-deoxyphosphogluconate aldolase / (4S)-4-hydroxy-2-oxoglutarate aldolase: eda (BMULJ_00515).

Glycine cleavage system (module M00621, complete in this genome):
(1) Glycine + Lipoylprotein <=> [Protein]-S8-aminomethyldihydrolipoyllysine + CO2 (R03425, EC 1.4.4.2). Catalysed by glycine cleavage system P protein (glycine dehydrogenase): gcvP (BMULJ_03124).
(2) [Protein]-S8-aminomethyldihydrolipoyllysine + Tetrahydrofolate <=> Dihydrolipoylprotein + 5,10-Methylenetetrahydrofolate + Ammonia (R04125, EC 2.1.2.10). Catalysed by glycine cleavage system T protein (aminomethyltransferase): gcvT (BMULJ_03122).
(3) Dihydrolipoylprotein <=> Lipoylprotein. Dihydrolipoylprotein + NAD+ <=> Lipoylprotein + NADH + H+ (R03815, EC 1.8.1.4). Catalysed by dihydrolipoyl dehydrogenase: pdhD.
(4) From the substrate of step 2: Glycine + Tetrahydrofolate <=> Ammonia + 5,10-Methylenetetrahydrofolate. Glycine + Tetrahydrofolate + NAD+ <=> 5,10-Methylenetetrahydrofolate + Ammonia + CO2 + NADH + H+ (R01221, EC 1.4.1.27). Catalysed by glycine cleavage system P protein (glycine dehydrogenase): gcvP; dihydrolipoyl dehydrogenase: pdhD; glycine cleavage system T protein (aminomethyltransferase): gcvT; glycine cleavage system H protein: gcvH (BMULJ_03123).

Catechol ortho-cleavage, catechol => 3-oxoadipate (module M00568, complete in this genome):
(1) Catechol <=> cis,cis-Muconate. Catechol + Oxygen <=> cis,cis-Muconate (R00817, EC 1.13.11.1). Catalysed by catechol 1,2-dioxygenase: catA (BMULJ_03553), catA (BMULJ_05288).
